AGORA2 Streptococcus equinus ATCC 9812: Phenylalanine metabolism
Organism: Streptococcus equinus ATCC 9812
11 reactions and 16 genes.

- D-Erythrose 4-phosphate + H2O + Phosphoenolpyruvate => 2-Dehydro-3-deoxy-D-arabino-heptonate 7-phosphate + phosphate in the cytosol. 3-deoxy-D-arabino-heptulosonate 7-phosphate synthetase (EC 4.1.2.15), encoded by 525379.3.peg.760 and 525379.3.peg.761.
- 2-Dehydro-3-deoxy-D-arabino-heptonate 7-phosphate => 3-Dehydroquinate + phosphate in the cytosol. 3-dehydroquinate synthase (EC 4.2.3.4), encoded by 525379.3.peg.332.
- 3-Dehydroquinate => 3-Dehydroshikimate + H2O in the cytosol. 3-dehydroquinate dehydratase, irreversible (EC 4.2.1.10), encoded by 525379.3.peg.334.
- 3-Dehydroshikimate + H+ + NADPH <=> NADP+ + Shikimate in the cytosol. shikimate dehydrogenase (EC 1.1.1.25), encoded by 525379.3.peg.333.
- ATP + Shikimate => ADP + H+ + Shikimate 5-phosphate in the cytosol. shikimate kinase (EC 2.7.1.71), encoded by 525379.3.408_1.peg.
- Phosphoenolpyruvate + Shikimate 5-phosphate <=> 5-O-(1-Carboxyvinyl)-3-phosphoshikimate + phosphate in the cytosol. 3-phosphoshikimate 1-carboxyvinyltransferase (EC 2.5.1.19), encoded by 525379.3.409_6.peg.
- 5-O-(1-Carboxyvinyl)-3-phosphoshikimate => chorismate + phosphate in the cytosol. chorismate synthase (EC 4.2.3.5), encoded by 525379.3.331_9.peg.
- chorismate => Prephenate in the cytosol. chorismate mutase (EC 5.4.99.5), encoded by 525379.3.455_10.peg.
- L-Arogenate + Oxaloacetate <=> L-aspartate + Prephenate in the cytosol. L-arogenate:2-oxoglutarate aminotransferase (EC 2.6.1.57), encoded by 525379.3.1208_21.peg or 525379.3.1214_21.peg or 525379.3.1406_18.peg or 525379.3.371_21.peg or 525379.3.447_20.peg or 525379.3.487_21.peg.
- H+ + Prephenate => CO2 + H2O + keto-phenylpyruvate in the cytosol. prephenate dehydratase (EC 4.2.1.51), encoded by 525379.3.407_13.peg.
- 2-Oxoglutarate + L-phenylalanine <=> L-glutamate + keto-phenylpyruvate in the cytosol. Phenylalanine Transaminase (EC 2.6.1.1, 2.6.1.42, 2.6.1.5, 2.6.1.57, 2.6.1.58, 2.6.1.9), encoded by 525379.3.1208_21.peg or 525379.3.1214_21.peg or 525379.3.1406_18.peg or 525379.3.371_21.peg or 525379.3.447_20.peg or 525379.3.487_21.peg.

Genes: 525379.3.455_10.peg, 525379.3.331_9.peg, 525379.3.peg.760, 525379.3.peg.761, 525379.3.peg.332, 525379.3.peg.334, 525379.3.1208_21.peg, 525379.3.1214_21.peg, 525379.3.1406_18.peg, 525379.3.371_21.peg, 525379.3.447_20.peg, 525379.3.487_21.peg, 525379.3.407_13.peg, 525379.3.409_6.peg, 525379.3.peg.333, 525379.3.408_1.peg